One subsystem of Bacteroides fragilis 638R (maitevs/proyecto_redes), a genome-scale metabolic model of Bacteroides fragilis 638R: 4 reactions and 6 genes.
The model file names no subsystems; reactions are grouped by the subsystem or pathway that their identifiers have in BiGG, VMH, KEGG or MetaCyc, so a group may be only a fragment of its pathway.

1. 2-Acetolactate pyruvate-lyase (carboxylating), EC 2.2.1.6
   (S)-2-Acetolactate + Thiamine diphosphate <-> Hydroxy ethyl Thiamin diphosphate + Pyruvate  (cytosol)
   Genes: 862962.26.peg.2667 or (862962.26.peg.3718 and 862962.26.peg.3719)

2. 1-pyrroline-5-carboxylate dehydrogenase, EC 1.2.1.88, 1.5.1.12
   L-Glutamate 5-semialdehyde + Water + Nicotinamide adenine dinucleotide -> L-glutamate + 2 Proton + Nicotinamide adenine dinucleotide - reduced  (cytosol)
   Genes: 862962.26.peg.3756

3. Ornithine transacetylase, EC 2.3.1.35
   N(2)-acetyl-L-ornithine + L-glutamate <-> N-acetyl-L-glutamate(2-) + L-Ornithine  (cytosol)
   Genes: 862962.26.peg.380

4. L-alanine dehydrogenase, EC 1.4.1.1
   L-alanine + Water + Nicotinamide adenine dinucleotide -> Proton + Nicotinamide adenine dinucleotide - reduced + Ammonium + Pyruvate  (cytosol)
   Genes: 817.1.4375.peg

Genes: 862962.26.peg.2667, 862962.26.peg.3718, 862962.26.peg.3719, 862962.26.peg.380, 862962.26.peg.3756, 817.1.4375.peg

Subsystem: Amino Acid Metabolism